One subsystem of 908337.3 (emmamglass/ProbioticsAndWomensHealth), a genome-scale metabolic model of Eremococcus coleocola ACS-139-V-Col8: 14 reactions and 17 genes.
The model file names no subsystems; reactions are grouped by the subsystem or pathway that their identifiers have in BiGG, VMH, KEGG or MetaCyc, so a group may be only a fragment of its pathway.
Identifiers like rta:Rta_31480 are KEGG genes, often of other species, which seem to stand in for this genome's matching genes.

- H2O + NAD -> AMP + 2 H+ + Nicotinamide ribonucleotide in the cytosol. NAD diphosphatase (EC 3.6.1.22, 3.6.1.9), encoded by rta:Rta_31480.
- ATP + Nicotinamide ribonucleotide <-> NAD + PPi in the cytosol. Atp:Nicotinamide-Nucleotide Adenylyltransferase, Nucleus (EC 2.7.7.1, 2.7.7.18), encoded by mul:MUL_3692 or smf:Smon_0517 or clt:CM240_1495 or abae:CL176_03415.
- H2O + Nicotinamide ribonucleotide <-> Phosphate + N-Ribosylnicotinamide in the cytosol. Nicotinamide ribonucleotide phosphohydrolase (EC 3.1.3.5), encoded by pdh:B9T62_01610 or acel:acsn021_11280 or bana:BARAN1_0251 or bck:BCO26_2186.
- N-Ribosylnicotinamide + Phosphate <-> Nicotinamide + H+ + Ribose 1-phosphate in the cytosol. N-Ribosylnicotinamide:orthophosphate ribosyltransferase (EC 2.4.2.1), encoded by adc:FOC79_00665 or adc:FOC79_09255.
- Nicotinate D-ribonucleoside + Phosphate <-> Niacin + H+ + Ribose 1-phosphate in the cytosol. Nicotinate D-ribonucleoside:orthophosphate ribosyltransferase (EC 2.4.2.1), encoded by adc:FOC79_00665 or adc:FOC79_09255.
- PPi + Nicotinate ribonucleotide <-> PRPP + Niacin in the cytosol. Nicotinate Phosphoribosyltransferase (EC 2.4.2.11), encoded by aaxa:NCTC10138_01451 or abae:CL176_11590.
- ATP + N-Ribosylnicotinamide <-> ADP + H+ + Nicotinamide ribonucleotide in the cytosol. ATP:N-ribosylnicotinamide 5'-phosphotransferase (EC 2.7.1.22), encoded by smf:Smon_0517.
- H2O + Nicotinamide ribonucleotide <-> NH3 + Nicotinate ribonucleotide in the cytosol. Nicotinamide-D-ribonucleotide amidohydrolase (EC 3.5.1.42), encoded by abae:CL176_07600.
- Nicotinate ribonucleotide + ATP -> Deamido-NAD + PPi in the cytosol. Atp:Nicotinamide-Nucleotide Adenylyltransferase, Nucleus (EC 2.7.7.1, 2.7.7.18), encoded by mul:MUL_3692 or smf:Smon_0517 or clt:CM240_1495 or abae:CL176_03415.
- H2O + Deamido-NAD <-> AMP + 2 H+ + Nicotinate ribonucleotide in the cytosol. Deamino-NAD+ nucleotidohydrolase (EC 3.6.1.22, 3.6.1.9), encoded by rta:Rta_31480.
- H2O + Nicotinate ribonucleotide -> Phosphate + Nicotinate D-ribonucleoside in the cytosol. Nicotinate D-ribonucleotide phosphohydrolase (EC 3.1.3.5), encoded by pdh:B9T62_01610 or acel:acsn021_11280 or bana:BARAN1_0251 or bck:BCO26_2186.
- ATP + NH3 + Deamido-NAD -> NAD + PPi + AMP + 2 H+ in the cytosol. Nad(+) Synthetase (EC 6.3.1.5, 6.3.5.1), encoded by asan:AWM72_05515.
- H2O + N-Ribosylnicotinamide -> beta-D-Ribofuranose + H+ + Nicotinamide in the cytosol. N-ribosylnicotinamide ribohydrolase (EC 3.2.2.-, 3.2.2.1), encoded by vpn:A21D_02540.
- ATP + NAD <-> NADP + ADP + H+ in the cytosol. Rxnbwi-19.X (EC 2.7.1.23), encoded by abae:CL176_03345.

Genes: mul:MUL_3692, smf:Smon_0517, clt:CM240_1495, abae:CL176_03415, adc:FOC79_00665, adc:FOC79_09255, rta:Rta_31480, pdh:B9T62_01610, acel:acsn021_11280, bana:BARAN1_0251, bck:BCO26_2186, abae:CL176_07600, aaxa:NCTC10138_01451, abae:CL176_11590, abae:CL176_03345, vpn:A21D_02540, asan:AWM72_05515

Subsystem: Nicotinate and nicotinamide metabolism